Glycolysis / Gluconeogenesis in Lactobacillus crispatus
Subsystem of Lactobacillus crispatus strain 240_LCRI (Tjmoutinho/Lactobacillus), a genome-scale metabolic model of Lactobacillus crispatus. It holds 17 reactions and 26 genes.
The model file names no subsystems; reactions are grouped by the subsystem or pathway that their identifiers have in BiGG, VMH, KEGG or MetaCyc, so a group may be only a fragment of its pathway.

reaction | equation | compartment | EC | gene rule | PMID
ATP:oxaloacetate carboxy-lyase (transphosphorylating;phosphoenolpyruvate-forming) | ATP + Oxaloacetate -> ADP + CO2 + Phosphoenolpyruvate | cytosol | 4.1.1.49 | 47770_._25_._peg_._11 | -
ITP:oxaloacetate carboxy-lyase (adding ITP; phosphoenolpyruvate-forming) | Oxaloacetate + ITP <-> CO2 + Phosphoenolpyruvate + IDP | cytosol | 4.1.1.32 | 47770_._25_._peg_._1155 | -
ATP:pyruvate 2-O-phosphotransferase | ATP + Pyruvate <-> ADP + Phosphoenolpyruvate + H+ | cytosol | 2.7.1.40 | 47770_._25_._peg_._468 | -
2-phospho-D-glycerate hydro-lyase (phosphoenolpyruvate-forming) | 2-Phospho-D-glycerate <-> H2O + Phosphoenolpyruvate | cytosol | 4.2.1.11 | 47770_._25_._peg_._1127 or 47770_._25_._peg_._513 or 47770_._25_._peg_._860 or 47770_._25_._peg_._861 | -
Salicin 6-phosphate glucohydrolase | H2O + Salicin-6P -> beta-D-Glucose 6-phosphate + Saligenin | cytosol | 3.2.1.86 | (47770_._25_._peg_._1527 or 47770_._25_._peg_._1643 or 47770_._25_._peg_._43 or 47770_._25_._peg_._48 or 47770_._25_._peg_._769 or 47770_._25_._peg_._913) or (47770_._25_._peg_._1527 or 47770_._25_._peg_._1643 or 47770_._25_._peg_._43 or 47770_._25_._peg_._48 or 47770_._25_._peg_._769 or 47770_._25_._peg_._913) | -
beta-D-Glucose 6-phosphate ketol-isomerase | beta-D-Glucose 6-phosphate <-> D-fructose-6-phosphate | cytosol | 5.3.1.9 | 47770_._25_._peg_._1176 | -
alpha-D-Glucose 6-phosphate ketol-isomerase | D-glucose-6-phosphate <-> beta-D-Glucose 6-phosphate | cytosol | 5.1.3.15, 5.3.1.9 | 47770_._25_._peg_._1176 | -
D-Glyceraldehyde-3-phosphate:NAD+ oxidoreductase(phosphorylating) | NAD + Phosphate + Glyceraldehyde3-phosphate <-> NADH + H+ + 1,3-Bisphospho-D-glycerate | cytosol | 1.2.1.12, 1.2.1.59 | 47770_._25_._peg_._1124 | -
ATP:3-phospho-D-glycerate 1-phosphotransferase | ATP + 3-Phosphoglycerate <-> ADP + 1,3-Bisphospho-D-glycerate | cytosol | 2.7.2.3 | 47770_._25_._peg_._1125 | -
GTP:oxaloacetate carboxy-lyase (adding GTP;phosphoenolpyruvate-forming) | Oxaloacetate + GTP -> CO2 + GDP + Phosphoenolpyruvate | cytosol | 4.1.1.32 | 47770_._25_._peg_._1155 | -
(S)-Lactate:NAD+ oxidoreductase | NAD + L-Lactate <-> NADH + Pyruvate + H+ | cytosol | 1.1.1.27 | (47770_._25_._peg_._1108 or 47770_._25_._peg_._209 or 47770_._25_._peg_._502 or 47770_._25_._peg_._843) or (47770_._25_._peg_._1108 or 47770_._25_._peg_._209 or 47770_._25_._peg_._502 or 47770_._25_._peg_._843) | -
D-glyceraldehyde-3-phosphate aldose-ketose-isomerase | Glyceraldehyde3-phosphate <-> Glycerone-phosphate | cytosol | 5.3.1.1 | 47770_._25_._peg_._1126 | -
Arbutin 6-phosphate glucohydrolase | H2O + Arbutin-6P -> Quinol + beta-D-Glucose 6-phosphate | cytosol | 3.2.1.86 | (47770_._25_._peg_._1527 or 47770_._25_._peg_._1643 or 47770_._25_._peg_._43 or 47770_._25_._peg_._48 or 47770_._25_._peg_._769 or 47770_._25_._peg_._913) or (47770_._25_._peg_._1527 or 47770_._25_._peg_._1643 or 47770_._25_._peg_._43 or 47770_._25_._peg_._48 or 47770_._25_._peg_._769 or 47770_._25_._peg_._913) | -
2-Phospho-D-glycerate 2,3-phosphomutase | 2-Phospho-D-glycerate <-> 3-Phosphoglycerate | cytosol | 5.4.2.1, 5.4.2.11, 5.4.2.12 | 47770_._25_._peg_._26 or 47770_._25_._peg_._781 | -
Ethanol:NAD+ oxidoreductase | NAD + Ethanol <-> NADH + H+ + Acetaldehyde | cytosol | 1.1.1.1, 1.1.1.71 | 47770_._25_._peg_._1570 or 47770_._25_._peg_._1570 | -
alpha-D-Glucose 1-phosphate 1,6-phosphomutase | Glucose-1-phosphate <-> D-glucose-6-phosphate | cytosol | 5.4.2.2, 5.4.2.5 | 47770_._25_._peg_._893 | -
D-glucose 1-epimerase | D-Glucose <-> beta-D-Glucose | cytosol | 5.1.3.3 | 47770_._25_._peg_._1113 | -